Fatty acid metabolism - Elizabethkingia anophelis NUHP1
KEGG pathway eao01212
Organism: Elizabethkingia anophelis NUHP1 (Prokaryotes > Bacteria > Bacteroidota > Elizabethkingia)
Genes are placed on KEGG's reference pathway by orthology. The organism may not use every step.
Class: Pathway map

Fatty acid biosynthesis, elongation (module M00083, complete in this genome):
(1) Acetyl-[acyl-carrier protein] + Malonyl-[acyl-carrier protein] => Acetoacetyl-[acp]. Acetyl-[acyl-carrier protein] + Malonyl-[acyl-carrier protein] <=> Acetoacetyl-[acp] + CO2 + Acyl-carrier protein (R04355, EC 2.3.1.179). Catalysed by 3-oxoacyl-[acyl-carrier-protein] synthase II: BD94_0334, BD94_1335, BD94_1727.
(2) Acetoacetyl-[acp] => (3R)-3-Hydroxybutanoyl-[acyl-carrier protein]. (3R)-3-Hydroxybutanoyl-[acyl-carrier protein] + NADP+ <=> Acetoacetyl-[acp] + NADPH + H+ (R04533, EC 1.1.1.100). Catalysed by 3-oxoacyl-[acyl-carrier protein] reductase: BD94_0004, BD94_3282.
(3) (3R)-3-Hydroxybutanoyl-[acyl-carrier protein] => But-2-enoyl-[acyl-carrier protein]. (3R)-3-Hydroxybutanoyl-[acyl-carrier protein] <=> But-2-enoyl-[acyl-carrier protein] + H2O (R04428, EC 4.2.1.59). Catalysed by UDP-3-O-[3-hydroxymyristoyl] N-acetylglucosamine deacetylase / 3-hydroxyacyl-[acyl-carrier-protein] dehydratase: BD94_2855.
(4) But-2-enoyl-[acyl-carrier protein] => Butyryl-[acp]. Butyryl-[acp] + NAD+ <=> But-2-enoyl-[acyl-carrier protein] + NADH + H+ (R04429, EC 1.3.1.9). Catalysed by enoyl-[acyl-carrier protein] reductase / trans-2-enoyl-CoA reductase (NAD+): BD94_2940; enoyl-[acyl-carrier protein] reductase II: BD94_1287.
(5) Butyryl-[acp] + Malonyl-[acyl-carrier protein] => 3-Oxohexanoyl-[acp]. Butyryl-[acp] + Malonyl-[acyl-carrier protein] <=> 3-Oxohexanoyl-[acp] + CO2 + Acyl-carrier protein (R04952, EC 2.3.1.179). Catalysed by 3-oxoacyl-[acyl-carrier-protein] synthase II: BD94_0334, BD94_1335, BD94_1727.
(6) 3-Oxohexanoyl-[acp] => (3R)-3-Hydroxyhexanoyl-[acyl-carrier protein]. (3R)-3-Hydroxyhexanoyl-[acyl-carrier protein] + NADP+ <=> 3-Oxohexanoyl-[acp] + NADPH + H+ (R04953, EC 1.1.1.100). Catalysed by 3-oxoacyl-[acyl-carrier protein] reductase: BD94_0004, BD94_3282.
(7) (3R)-3-Hydroxyhexanoyl-[acyl-carrier protein] => trans-Hex-2-enoyl-[acp]. (3R)-3-Hydroxyhexanoyl-[acyl-carrier protein] <=> trans-Hex-2-enoyl-[acp] + H2O (R04954, EC 4.2.1.59). Catalysed by UDP-3-O-[3-hydroxymyristoyl] N-acetylglucosamine deacetylase / 3-hydroxyacyl-[acyl-carrier-protein] dehydratase: BD94_2855.
(8) trans-Hex-2-enoyl-[acp] => Hexanoyl-[acp]. Hexanoyl-[acp] + NAD+ <=> trans-Hex-2-enoyl-[acp] + NADH + H+ (R04955, EC 1.3.1.9). Catalysed by enoyl-[acyl-carrier protein] reductase / trans-2-enoyl-CoA reductase (NAD+): BD94_2940; enoyl-[acyl-carrier protein] reductase II: BD94_1287.
(9) Hexanoyl-[acp] + Malonyl-[acyl-carrier protein] => 3-Oxooctanoyl-[acp]. Hexanoyl-[acp] + Malonyl-[acyl-carrier protein] <=> 3-Oxooctanoyl-[acp] + CO2 + Acyl-carrier protein (R04957, EC 2.3.1.179). Catalysed by 3-oxoacyl-[acyl-carrier-protein] synthase II: BD94_0334, BD94_1335, BD94_1727.
(10) 3-Oxooctanoyl-[acp] => (3R)-3-Hydroxyoctanoyl-[acyl-carrier protein]. (3R)-3-Hydroxyoctanoyl-[acyl-carrier protein] + NADP+ <=> 3-Oxooctanoyl-[acp] + NADPH + H+ (R04536, EC 1.1.1.100). Catalysed by 3-oxoacyl-[acyl-carrier protein] reductase: BD94_0004, BD94_3282.
(11) (3R)-3-Hydroxyoctanoyl-[acyl-carrier protein] => trans-Oct-2-enoyl-[acp]. (3R)-3-Hydroxyoctanoyl-[acyl-carrier protein] <=> trans-Oct-2-enoyl-[acp] + H2O (R04537, EC 4.2.1.59). Catalysed by UDP-3-O-[3-hydroxymyristoyl] N-acetylglucosamine deacetylase / 3-hydroxyacyl-[acyl-carrier-protein] dehydratase: BD94_2855.
(12) trans-Oct-2-enoyl-[acp] => Octanoyl-[acp]. Octanoyl-[acp] + NAD+ <=> trans-Oct-2-enoyl-[acp] + NADH + H+ (R04958, EC 1.3.1.9). Catalysed by enoyl-[acyl-carrier protein] reductase / trans-2-enoyl-CoA reductase (NAD+): BD94_2940; enoyl-[acyl-carrier protein] reductase II: BD94_1287.
(13) Octanoyl-[acp] + Malonyl-[acyl-carrier protein] => 3-Oxodecanoyl-[acp]. Octanoyl-[acp] + Malonyl-[acyl-carrier protein] <=> 3-Oxodecanoyl-[acp] + CO2 + Acyl-carrier protein (R04960, EC 2.3.1.179). Catalysed by 3-oxoacyl-[acyl-carrier-protein] synthase II: BD94_0334, BD94_1335, BD94_1727.
(14) 3-Oxodecanoyl-[acp] => (3R)-3-Hydroxydecanoyl-[acyl-carrier protein]. (3R)-3-Hydroxydecanoyl-[acyl-carrier protein] + NADP+ <=> 3-Oxodecanoyl-[acp] + NADPH (R04534, EC 1.1.1.100). Catalysed by 3-oxoacyl-[acyl-carrier protein] reductase: BD94_0004, BD94_3282.
(15) (3R)-3-Hydroxydecanoyl-[acyl-carrier protein] => trans-Dec-2-enoyl-[acp]. (3R)-3-Hydroxydecanoyl-[acyl-carrier protein] <=> trans-Dec-2-enoyl-[acp] + H2O (R04535, EC 4.2.1.59). Catalysed by UDP-3-O-[3-hydroxymyristoyl] N-acetylglucosamine deacetylase / 3-hydroxyacyl-[acyl-carrier-protein] dehydratase: BD94_2855.
(16) trans-Dec-2-enoyl-[acp] => Decanoyl-[acp]. Decanoyl-[acp] + NAD+ <=> trans-Dec-2-enoyl-[acp] + NADH + H+ (R04961, EC 1.3.1.9). Catalysed by enoyl-[acyl-carrier protein] reductase / trans-2-enoyl-CoA reductase (NAD+): BD94_2940; enoyl-[acyl-carrier protein] reductase II: BD94_1287.
(17) Decanoyl-[acp] + Malonyl-[acyl-carrier protein] => 3-Oxododecanoyl-[acp]. Decanoyl-[acp] + Malonyl-[acyl-carrier protein] <=> 3-Oxododecanoyl-[acp] + CO2 + Acyl-carrier protein (R04963, EC 2.3.1.179). Catalysed by 3-oxoacyl-[acyl-carrier-protein] synthase II: BD94_0334, BD94_1335, BD94_1727.
(18) 3-Oxododecanoyl-[acp] => (3R)-3-Hydroxydodecanoyl-[acyl-carrier protein]. (3R)-3-Hydroxydodecanoyl-[acyl-carrier protein] + NADP+ <=> 3-Oxododecanoyl-[acp] + NADPH + H+ (R04964, EC 1.1.1.100). Catalysed by 3-oxoacyl-[acyl-carrier protein] reductase: BD94_0004, BD94_3282.
(19) (3R)-3-Hydroxydodecanoyl-[acyl-carrier protein] => trans-Dodec-2-enoyl-[acp]. (3R)-3-Hydroxydodecanoyl-[acyl-carrier protein] <=> trans-Dodec-2-enoyl-[acp] + H2O (R04965, EC 4.2.1.59). Catalysed by UDP-3-O-[3-hydroxymyristoyl] N-acetylglucosamine deacetylase / 3-hydroxyacyl-[acyl-carrier-protein] dehydratase: BD94_2855.
(20) trans-Dodec-2-enoyl-[acp] => Dodecanoyl-[acyl-carrier protein]. Dodecanoyl-[acyl-carrier protein] + NAD+ <=> trans-Dodec-2-enoyl-[acp] + NADH + H+ (R04724, EC 1.3.1.9). Catalysed by enoyl-[acyl-carrier protein] reductase / trans-2-enoyl-CoA reductase (NAD+): BD94_2940; enoyl-[acyl-carrier protein] reductase II: BD94_1287.
(21) Dodecanoyl-[acyl-carrier protein] + Malonyl-[acyl-carrier protein] => 3-Oxotetradecanoyl-[acp]. Dodecanoyl-[acyl-carrier protein] + Malonyl-[acyl-carrier protein] <=> 3-Oxotetradecanoyl-[acp] + CO2 + Acyl-carrier protein (R04726, EC 2.3.1.179). Catalysed by 3-oxoacyl-[acyl-carrier-protein] synthase II: BD94_0334, BD94_1335, BD94_1727.
(22) 3-Oxotetradecanoyl-[acp] => (3R)-3-Hydroxytetradecanoyl-[acyl-carrier protein]. (3R)-3-Hydroxytetradecanoyl-[acyl-carrier protein] + NADP+ <=> 3-Oxotetradecanoyl-[acp] + NADPH + H+ (R04566, EC 1.1.1.100). Catalysed by 3-oxoacyl-[acyl-carrier protein] reductase: BD94_0004, BD94_3282.
(23) (3R)-3-Hydroxytetradecanoyl-[acyl-carrier protein] => trans-Tetradec-2-enoyl-[acp]. (3R)-3-Hydroxytetradecanoyl-[acyl-carrier protein] <=> trans-Tetradec-2-enoyl-[acp] + H2O (R04568, EC 4.2.1.59). Catalysed by UDP-3-O-[3-hydroxymyristoyl] N-acetylglucosamine deacetylase / 3-hydroxyacyl-[acyl-carrier-protein] dehydratase: BD94_2855.
(24) trans-Tetradec-2-enoyl-[acp] => Tetradecanoyl-[acp]. Tetradecanoyl-[acp] + NAD+ <=> trans-Tetradec-2-enoyl-[acp] + NADH + H+ (R04966, EC 1.3.1.9). Catalysed by enoyl-[acyl-carrier protein] reductase / trans-2-enoyl-CoA reductase (NAD+): BD94_2940; enoyl-[acyl-carrier protein] reductase II: BD94_1287.
(25) Tetradecanoyl-[acp] + Malonyl-[acyl-carrier protein] => 3-Oxohexadecanoyl-[acp]. Tetradecanoyl-[acp] + Malonyl-[acyl-carrier protein] <=> 3-Oxohexadecanoyl-[acp] + CO2 + Acyl-carrier protein (R04968, EC 2.3.1.179). Catalysed by 3-oxoacyl-[acyl-carrier-protein] synthase II: BD94_0334, BD94_1335, BD94_1727.
(26) 3-Oxohexadecanoyl-[acp] => (3R)-3-Hydroxypalmitoyl-[acyl-carrier protein]. (3R)-3-Hydroxypalmitoyl-[acyl-carrier protein] + NADP+ <=> 3-Oxohexadecanoyl-[acp] + NADPH + H+ (R04543, EC 1.1.1.100). Catalysed by 3-oxoacyl-[acyl-carrier protein] reductase: BD94_0004, BD94_3282.
(27) (3R)-3-Hydroxypalmitoyl-[acyl-carrier protein] => trans-Hexadec-2-enoyl-[acp]. (3R)-3-Hydroxypalmitoyl-[acyl-carrier protein] <=> trans-Hexadec-2-enoyl-[acp] + H2O (R04544, EC 4.2.1.59). Catalysed by UDP-3-O-[3-hydroxymyristoyl] N-acetylglucosamine deacetylase / 3-hydroxyacyl-[acyl-carrier-protein] dehydratase: BD94_2855.
(28) trans-Hexadec-2-enoyl-[acp] => Hexadecanoyl-[acp]. Hexadecanoyl-[acp] + NAD+ <=> trans-Hexadec-2-enoyl-[acp] + NADH + H+ (R04969, EC 1.3.1.9). Catalysed by enoyl-[acyl-carrier protein] reductase / trans-2-enoyl-CoA reductase (NAD+): BD94_2940; enoyl-[acyl-carrier protein] reductase II: BD94_1287.

Fatty acid biosynthesis, initiation (module M00082, complete in this genome):
(1) Acetyl-CoA => Malonyl-CoA. ATP + Acetyl-CoA + HCO3- <=> ADP + Orthophosphate + Malonyl-CoA (R00742, EC 6.4.1.2). Catalysed by acetyl-CoA carboxylase, biotin carboxylase subunit: BD94_0268; acetyl-CoA carboxylase carboxyl transferase subunit alpha: BD94_0256; acetyl-CoA carboxylase carboxyl transferase subunit beta: BD94_3961; acetyl-CoA carboxylase biotin carboxyl carrier protein: BD94_0269.
(2) Malonyl-CoA => Malonyl-[acyl-carrier protein]. Malonyl-CoA + Acyl-carrier protein <=> CoA + Malonyl-[acyl-carrier protein] (R01626, EC 2.3.1.39). Catalysed by [acyl-carrier-protein] S-malonyltransferase: BD94_3769.
(3) From the substrate of step 1: Acetyl-CoA => Acetyl-[acyl-carrier protein]. Reaction R01624. No gene is listed for this step.
(4) Acetyl-[acyl-carrier protein] + Malonyl-[acyl-carrier protein] => Acetoacetyl-[acp]. Reaction R04355 (BD94_0334, BD94_1335, BD94_1727), as in step 1 of module M00083.
* Alternative to steps 3-4: Acetyl-CoA + Malonyl-[acyl-carrier protein] => Acetoacetyl-[acp]. Acetyl-CoA + Malonyl-[acyl-carrier protein] <=> Acetoacetyl-[acp] + CoA + CO2 (R10707, EC 2.3.1.180). Catalysed by 3-oxoacyl-[acyl-carrier-protein] synthase III: BD94_1375, BD94_1948.

Further reactions:
* (S)-3-Hydroxyhexadecanoyl-CoA <=> 3-Oxopalmitoyl-CoA. (S)-3-Hydroxyhexadecanoyl-CoA + NAD+ <=> 3-Oxopalmitoyl-CoA + NADH + H+ (R04737, EC 1.1.1.35). Catalysed by 3-hydroxyacyl-CoA dehydrogenase: BD94_0876; 3-hydroxyacyl-CoA dehydrogenase: BD94_2231.
* 3-Oxopalmitoyl-CoA <=> Tetradecanoyl-CoA + Acetyl-CoA. Tetradecanoyl-CoA + Acetyl-CoA <=> CoA + 3-Oxopalmitoyl-CoA (R03991, EC 2.3.1.16). Catalysed by acetyl-CoA acyltransferase: BD94_2230.
* (S)-3-Hydroxytetradecanoyl-CoA <=> 3-Oxotetradecanoyl-CoA. (S)-3-Hydroxytetradecanoyl-CoA + NAD+ <=> 3-Oxotetradecanoyl-CoA + NADH (R04739, EC 1.1.1.35). Catalysed by 3-hydroxyacyl-CoA dehydrogenase: BD94_0876; 3-hydroxyacyl-CoA dehydrogenase: BD94_2231.
* 3-Oxotetradecanoyl-CoA <=> Lauroyl-CoA + Acetyl-CoA. Lauroyl-CoA + Acetyl-CoA <=> CoA + 3-Oxotetradecanoyl-CoA (R03858, EC 2.3.1.16). Catalysed by acetyl-CoA acyltransferase: BD94_2230.
* (S)-3-Hydroxydodecanoyl-CoA <=> 3-Oxododecanoyl-CoA. (S)-3-Hydroxydodecanoyl-CoA + NAD+ <=> 3-Oxododecanoyl-CoA + NADH + H+ (R04741, EC 1.1.1.35). Catalysed by 3-hydroxyacyl-CoA dehydrogenase: BD94_0876; 3-hydroxyacyl-CoA dehydrogenase: BD94_2231.
* 3-Oxododecanoyl-CoA <=> Decanoyl-CoA + Acetyl-CoA. Decanoyl-CoA + Acetyl-CoA <=> CoA + 3-Oxododecanoyl-CoA (R04742, EC 2.3.1.16). Catalysed by acetyl-CoA acyltransferase: BD94_2230.
* (S)-Hydroxydecanoyl-CoA <=> 3-Oxodecanoyl-CoA. (S)-Hydroxydecanoyl-CoA + NAD+ <=> 3-Oxodecanoyl-CoA + NADH + H+ (R04743, EC 1.1.1.35). Catalysed by 3-hydroxyacyl-CoA dehydrogenase: BD94_0876; 3-hydroxyacyl-CoA dehydrogenase: BD94_2231.
* 3-Oxodecanoyl-CoA <=> Octanoyl-CoA + Acetyl-CoA. Octanoyl-CoA + Acetyl-CoA <=> CoA + 3-Oxodecanoyl-CoA (R03778, EC 2.3.1.16). Catalysed by acetyl-CoA acyltransferase: BD94_2230.
* (S)-3-Hydroxyoctanoyl-CoA <=> 3-Oxooctanoyl-CoA. (S)-3-Hydroxyoctanoyl-CoA + NAD+ <=> 3-Oxooctanoyl-CoA + NADH + H+ (R04745, EC 1.1.1.35). Catalysed by 3-hydroxyacyl-CoA dehydrogenase: BD94_0876; 3-hydroxyacyl-CoA dehydrogenase: BD94_2231.
* 3-Oxooctanoyl-CoA <=> Hexanoyl-CoA + Acetyl-CoA. Hexanoyl-CoA + Acetyl-CoA <=> CoA + 3-Oxooctanoyl-CoA (R04747, EC 2.3.1.16). Catalysed by acetyl-CoA acyltransferase: BD94_2230.
* (S)-Hydroxyhexanoyl-CoA <=> 3-Oxohexanoyl-CoA. (S)-Hydroxyhexanoyl-CoA + NAD+ <=> 3-Oxohexanoyl-CoA + NADH + H+ (R04748, EC 1.1.1.35). Catalysed by 3-hydroxyacyl-CoA dehydrogenase: BD94_0876; 3-hydroxyacyl-CoA dehydrogenase: BD94_2231.
* 3-Oxohexanoyl-CoA <=> Butanoyl-CoA + Acetyl-CoA. Acetyl-CoA + Butanoyl-CoA <=> CoA + 3-Oxohexanoyl-CoA (R01177, EC 2.3.1.16, 2.3.1.9). Catalysed by acetyl-CoA C-acetyltransferase: BD94_0901, BD94_0903, BD94_2261; acetyl-CoA acyltransferase: BD94_2230.
* (S)-3-Hydroxybutanoyl-CoA <=> Acetoacetyl-CoA. (S)-3-Hydroxybutanoyl-CoA + NAD+ <=> Acetoacetyl-CoA + NADH + H+ (R01975, EC 1.1.1.35). Catalysed by 3-hydroxyacyl-CoA dehydrogenase: BD94_0876; 3-hydroxyacyl-CoA dehydrogenase: BD94_2231.
* Acetoacetyl-CoA <=> Acetyl-CoA. 2 Acetyl-CoA <=> CoA + Acetoacetyl-CoA (R00238, EC 2.3.1.16, 2.3.1.9). Catalysed by acetyl-CoA C-acetyltransferase: BD94_0901, BD94_0903, BD94_2261; acetyl-CoA acyltransferase: BD94_2230.
* Hexadecanoic acid => Palmitoyl-CoA. ATP + Hexadecanoic acid + CoA <=> AMP + Palmitoyl-CoA + Diphosphate (R01280, EC 6.2.1.3). Catalysed by long-chain-fatty-acid---CoA ligase: BD94_2442, BD94_3088.
* Hexadecanoyl-[acp] => 3-Oxostearoyl-[acp]. Hexadecanoyl-[acp] + Malonyl-[acyl-carrier protein] <=> 3-Oxostearoyl-[acp] + Acyl-carrier protein + CO2 (R07762, EC 2.3.1.179). Catalysed by 3-oxoacyl-[acyl-carrier-protein] synthase II: BD94_0334, BD94_1335, BD94_1727.
* 3-Oxostearoyl-[acp] => (3R)-3-Hydroxyoctadecanoyl-[acyl-carrier protein]. 3-Oxostearoyl-[acp] + NADPH + H+ <=> (3R)-3-Hydroxyoctadecanoyl-[acyl-carrier protein] + NADP+ (R07763, EC 1.1.1.100). Catalysed by 3-oxoacyl-[acyl-carrier protein] reductase: BD94_0004, BD94_3282.
* (2E)-Octadecenoyl-[acp] => Octadecanoyl-[acyl-carrier protein]. (2E)-Octadecenoyl-[acp] + NADH + H+ <=> Octadecanoyl-[acyl-carrier protein] + NAD+ (R07765, EC 1.3.1.9). Catalysed by enoyl-[acyl-carrier protein] reductase II: BD94_1287.
* Links Octadecanoyl-[acyl-carrier protein] and Oleoyl-[acyl-carrier protein]. Octadecanoyl-[acyl-carrier protein] + 2 Reduced ferredoxin + Oxygen + 2 H+ <=> Oleoyl-[acyl-carrier protein] + 2 Oxidized ferredoxin + 2 H2O (R03370, EC 1.14.19.2). Catalysed by acyl-[acyl-carrier protein] desaturase: BD94_2620.

Modules complete in this genome:
* beta-Oxidation, acyl-CoA synthesis (M00086)
* Fatty acid biosynthesis, initiation (M00082)
* Fatty acid biosynthesis, elongation (M00083)

Related pathways:
* Citrate cycle (TCA cycle)
